One subsystem of Path2Models BMID000000141793, a genome-scale metabolic model of Lactobacillus delbrueckii subsp. bulgaricus (strain ND02): 1 reaction and 1 gene.
The model assigns no subsystems; reactions are grouped by the KEGG pathway of their KEGG reaction, so a group may be only a fragment of its pathway. Arrows are two-way because the pipeline did not curate directions.

- ATP + L-glutamate + tRNA(Glu) <-> diphosphate(3-) + AMP + L-glutamyl-tRNA(Glu) in the intracellular. L-glutamate:tRNA(Glu) ligase (AMP-forming) (EC 6.1.1.17, 6.1.1.24), encoded by LDBND_1582. KEGG R05578.

Subsystem: Porphyrin and chlorophyll metabolism